# Cardiolipin Biosynthesis CL(14:0/i-14:0/19:0/i-20:0) (SMP0277441)

Organism: Mus musculus
Category: Metabolite Pathway / Metabolic

## Summary
Cardiolipin (CL) is an important component of the inner mitochondrial membrane where it constitutes about 20% of the total lipid composition. It is essential for the optimal function of numerous enzymes that are involved in mitochondrial energy metabolism (Wikipedia). Cardiolipin biosynthesis occurs mainly in the mitochondria, but there also exists an alternative synthesis route for CDP-diacylglycerol that takes place in the endoplasmic reticulum. This second route may supplement this pathway. All membrane-localized enzymes are coloured dark green in the image. First, dihydroxyacetone phosphate (or glycerone phosphate) from glycolysis is used by the cytosolic enzyme glycerol-3-phosphate dehydrogenase [NAD(+)] to synthesize sn-glycerol 3-phosphate. Second, the mitochondrial outer membrane enzyme glycerol-3-phosphate acyltransferase esterifies an acyl-group to the sn-1 position of sn-glycerol 3-phosphate to form 1-acyl-sn-glycerol 3-phosphate (lysophosphatidic acid or LPA). Third, the enzyme 1-acyl-sn-glycerol-3-phosphate acyltransferase converts LPA into phosphatidic acid (PA or 1,2-diacyl-sn-glycerol 3-phosphate) by esterifying an acyl-group to the sn-2 position of the glycerol backbone. PA is then transferred to the inner mitochondrial membrane to continue cardiolipin synthesis. Fourth, magnesium-dependent phosphatidate cytidylyltransferase catalyzes the conversion of PA into CDP-diacylglycerol. Fifth, CDP-diacylglycerol--glycerol-3-phosphate 3-phosphatidyltransferase synthesizes phosphatidylglycerophosphate (PGP). Sixth, phosphatidylglycerophosphatase and protein-tyrosine phosphatase dephosphorylates PGP to form phosphatidylglycerol (PG). Last, cardiolipin synthase catalyzes the synthesis of cardiolipin by transferring a phosphatidyl group from a second CDP-diacylglycerol to PG. It requires a divalent metal cation cofactor.

## References
PMID 3027100, PMID 3755721, PMID 3015943, PMID 1721057, PMID 16682971, PMID 16141072